AGORA2 Helicobacter pylori HLJHP193: Cell wall biosynthesis
Organism: Helicobacter pylori HLJHP193
35 reactions and 26 genes.
Reactions are grouped by the subsystem they have in other AGORA2 strains.

reaction | equation | compartment | EC | gene rule | PMID
R07384 | CMP + 2 H+ + Plasmenylethanolamine <-> 1-Alkenyl-2-acylglycerol + CDP-ethanolamine(1-) | cytoplasm | - | B429_RS0104350 or WP_025451282.1 | -
Ethanolamine ammonia-lyase | Ethanolamine -> Acetaldehyde + Ammonium | cytoplasm | 4.3.1.7 | WP_017280724.1 or B429_RS0105450 | -
glucosamine-1-phosphate N-acetyltransferase | Acetyl-CoA + D-Glucosamine 1-phosphate -> N-Acetyl-D-glucosamine 1-phosphate + CoA + H+ | cytoplasm | 2.3.1.157 | 1213457.3.665_5_4.peg | -
glutamine synthetase (uaaAgld) | ATP + Ammonium + Undecaprenyl-diphospho-N-acetylmuramoyl-(N-acetylglucosamine)-L-alanyl-D-glutamyl-L-lysyl-D-alanyl-D-alanine -> ADP + H+ + phosphate + Undecaprenyl-diphospho-N-acetylmuramoyl-(N-acetylglucosamine)-L-alanyl-D-glutaminyl-L-lysyl-D-alanyl-D-alanine | cytoplasm | 6.3.1.2 | B429_RS0104265 | -
Hexadecanoyl(palmitoyl)-glycerol-3-phosphate O-acyltransferase | Glycerol 3-phosphate + fa6coa,Iso-C16:0 CoA Isohexadecanoyl-CoA <-> 1-hexadecanoyl-sn-glycerol 3-phosphate + CoA | cytoplasm | - | WP_025451313.1 or (B429_RS0101005 and B429_RS0107520) | -
phosphoglucosamine mutase | D-Glucosamine 1-phosphate <-> D-Glucosamine 6-phosphate | cytoplasm | 5.4.2.10 | 1213457.3.1242_3.peg or 1213457.3.55_3.peg | -
Stearoyl-glycerol-3-phosphate O-acyltransferase | Glycerol 3-phosphate + Stearoyl-CoA (n-C18:0CoA) -> 1-octadecanoyl-sn-glycerol 3-phosphate + CoA | cytoplasm | - | WP_025451313.1 or (B429_RS0101005 and B429_RS0107520) | -
Tetradecanoyl-CoA(myristoyl)-glycerol-3-phosphate O-acyltransferase | Glycerol 3-phosphate + Tetradecanoyl-CoA (n-C14:0CoA) <-> 1-tetradecanoyl-sn-glycerol 3-phosphate + CoA | cytoplasm | - | WP_025451313.1 or (B429_RS0101005 and B429_RS0107520) | -
DTDP-4-Dehydrorhamnose 3, 5-Epimerase | dTDP-4-dehydro-6-deoxy-alpha-D-glucose(2-) -> dTDP-4-dehydro-6-deoxy-L-mannose(2-) | cytoplasm | 5.1.3.13 | - | -
myristoyl-lipoteichoic acid synthesis (n=24), linked, N-acetylglucosamine substituted | Myristoyllipoteichoic acid (n=24), linked, unsubstituted + 24 UDP-N-acetyl-alpha-D-glucosamine(2-) <-> 24 H+ + Myristoyllipoteichoic acid (n=24), linked, N-acetyl-D-glucosamine + 24 UDP | cytoplasm | 2.7.8.- | B429_RS0107065 | -
palmitoyl-lipoteichoic acid synthesis (n=24), linked, N-acetylglucosamine substituted | Palmitoyllipoteichoic acid (n=24), linked, unsubstituted + 24 UDP-N-acetyl-alpha-D-glucosamine(2-) <-> 24 H+ + Palmitoyllipoteichoic acid (n=24), linked, N-acetyl-D-glucosamine + 24 UDP | cytoplasm | 2.7.8.- | B429_RS0107065 | -
stearoyl-lipoteichoic acid synthesis (n=24), linked, N-acetylglucosamine substituted | Stearoyllipoteichoic acid (n=24), linked, unsubstituted + 24 UDP-N-acetyl-alpha-D-glucosamine(2-) <-> 24 H+ + Stearoyllipoteichoic acid (n=24), linked, N-acetyl-D-glucosamine + 24 UDP | cytoplasm | 2.7.8.- | B429_RS0107065 | -
anteisopentadecanoyl-lipoteichoic acid synthesis (n=24), linked, N-acetylglucosamine substituted | Anteisopentadecanoyllipoteichoic acid (n=24), linked, unsubstituted + 24 UDP-N-acetyl-alpha-D-glucosamine(2-) <-> Anteisopentadecanoyllipoteichoic acid (n=24), linked, N-acetyl-D-glucosamine + 24 H+ + 24 UDP | cytoplasm | 2.7.8.- | B429_RS0107065 | -
anteisoheptadecanoyl-lipoteichoic acid synthesis (n=24), linked, N-acetylglucosamine substituted | Anteisoheptadecanoyllipoteichoic acid (n=24), linked, unsubstituted + 24 UDP-N-acetyl-alpha-D-glucosamine(2-) <-> Anteisoheptadecanoyllipoteichoic acid (n=24), linked, N-acetyl-D-glucosamine + 24 H+ + 24 UDP | cytoplasm | 2.7.8.- | B429_RS0107065 | -
isotetradecanoyl-lipoteichoic acid synthesis (n=24), linked, N-acetylglucosamine substituted | Isotetradecanoyllipoteichoic acid (n=24), linked, unsubstituted + 24 UDP-N-acetyl-alpha-D-glucosamine(2-) <-> 24 H+ + Isotetradecanoyllipoteichoic acid (n=24), linked, N-acetyl-D-glucosamine + 24 UDP | cytoplasm | 2.7.8.- | B429_RS0107065 | -
isopentadecanoyl-lipoteichoic acid synthesis (n=24), linked, N-acetylglucosamine substituted | Isopentadecanoyllipoteichoic acid (n=24), linked, unsubstituted + 24 UDP-N-acetyl-alpha-D-glucosamine(2-) <-> 24 H+ + Isopentadecanoyllipoteichoic acid (n=24), linked, N-acetyl-D-glucosamine + 24 UDP | cytoplasm | 2.7.8.- | B429_RS0107065 | -
isohexadecanoyl-lipoteichoic acid synthesis (n=24), linked, N-acetylglucosamine substituted | Isohexadecanoyllipoteichoic acid (n=24), linked, unsubstituted + 24 UDP-N-acetyl-alpha-D-glucosamine(2-) <-> 24 H+ + Isohexadecanoyllipoteichoic acid (n=24), linked, N-acetyl-D-glucosamine + 24 UDP | cytoplasm | 2.7.8.- | B429_RS0107065 | -
isoheptadecanoyl-lipoteichoic acid synthesis (n=24), linked, N-acetylglucosamine substituted | Isoheptadecanoyllipoteichoic acid (n=24), linked, unsubstituted + 24 UDP-N-acetyl-alpha-D-glucosamine(2-) <-> 24 H+ + Isoheptadecanoyllipoteichoic acid (n=24), linked, N-acetyl-D-glucosamine + 24 UDP | cytoplasm | 2.7.8.- | B429_RS0107065 | -
UDP-N-acetylenolpyruvoylglucosamine reductase | H+ + NADPH + UDP-N-acetyl-3-O-(1-carboxyvinyl)-D-glucosamine -> NADP+ + UDP-N-acetylmuramate | cytoplasm | 1.1.1.158 | WP_017281070.1 or B429_RS0108010 | -
UDP-N-acetylmuramoyl-L-alanine synthetase | L-alanine + ATP + UDP-N-acetylmuramate -> ADP + H+ + phosphate + UDP-N-acetylmuramoyl-L-alanine | cytoplasm | 6.3.2.8 | B429_RS0103685 or WP_017279906.1 | -
UDP-N-acetylmuramoyl-L-alanyl-D-glutamate synthetase | ATP + D-Glutamate + UDP-N-acetylmuramoyl-L-alanine -> ADP + H+ + phosphate + UDP-N-acetylmuramoyl-L-alanyl-D-glutamate | cytoplasm | 6.3.2.9 | WP_017280562.1 or B429_RS0104345 | -
UDP-N-acetylmuramoyl-L-alanyl-D-glutamate:L-lysine ligase | ATP + L-lysine + UDP-N-acetylmuramoyl-L-alanyl-D-glutamate <-> ADP + H+ + phosphate + UDP-N-acetylmuramoyl-L-alanyl-alpha-D-glutamyl-L-lysine | cytoplasm | - | B429_RS0103020 or WP_017280348.1 | -
UDP-N-acetylmuramoyl-L-alanyl-D-glutamyl-meso-2,6-diaminopimelate synthetase | meso-2,6-Diaminoheptanedioate + ATP + UDP-N-acetylmuramoyl-L-alanyl-D-glutamate -> ADP + H+ + phosphate + UDP-N-acetylmuramoyl-L-alanyl-D-gamma-glutamyl-meso-2,6-diaminopimelate | cytoplasm | 6.3.2.13 | B429_RS0107595 | -
UDP-N-acetylmuramoyl-L-alanyl-D-glutamyl-meso-2,6-diaminopimeloyl-D-alanyl-D-alanine synthetase | D-Alanyl-D-alanine + ATP + UDP-N-acetylmuramoyl-L-alanyl-D-gamma-glutamyl-meso-2,6-diaminopimelate -> ADP + H+ + phosphate + UDP-N-acetylmuramoyl-L-alanyl-D-glutamyl-meso-2,6-diaminopimeloyl-D-alanyl-D-alanine | cytoplasm | 6.3.2.15 | - | -
phospho-N-acetylmuramoyl-pentapeptide-transferase (meso-2,6-diaminopimelate) | Undecaprenyl phosphate + UDP-N-acetylmuramoyl-L-alanyl-D-glutamyl-meso-2,6-diaminopimeloyl-D-alanyl-D-alanine -> Undecaprenyl-diphospho-N-acetylmuramoyl-L-alanyl-D-glutamyl-meso-2,6-diaminopimeloyl-D-alanyl-D-alanine + UMP | cytoplasm | 2.7.8.13 | B429_RS0104350 or WP_025451282.1 | -
UDP-N-acetylglucosamine-N-acetylmuramyl-(pentapeptide)pyrophosphoryl-undecaprenol N-acetylglucosamine transferase | UDP-N-acetyl-alpha-D-glucosamine(2-) + Undecaprenyl-diphospho-N-acetylmuramoyl-L-alanyl-D-glutamyl-meso-2,6-diaminopimeloyl-D-alanyl-D-alanine -> H+ + Undecaprenyl-diphospho-N-acetylmuramoyl-(N-acetylglucosamine)-L-ala-D-glu-meso-2,6-diaminopimeloyl-D-ala-D-ala + UDP | cytoplasm | 2.4.1.227 | B429_RS0105670 or WP_017280752.1 | -
glutamine synthetase (uaagmda) | ATP + Ammonium + Undecaprenyl-diphospho-N-acetylmuramoyl-(N-acetylglucosamine)-L-ala-D-glu-meso-2,6-diaminopimeloyl-D-ala-D-ala -> ADP + H+ + phosphate + Undecaprenyl-diphospho-N-acetylmuramoyl-(N-acetylglucosamine)-L-alanyl-D-glutaminyl-meso-2,6-diaminopimeloyl-D-alanyl-D-alanine | cytoplasm | 6.3.1.2 | B429_RS0104265 | -
Peptidoglycan subunit synthesis | Peptidoglycan polymer (n-1 subunits) + H+ + Undecaprenyl-diphospho-N-acetylmuramoyl-(N-acetylglucosamine)-L-ala-D-glu-meso-2,6-diaminopimeloyl-D-ala-D-ala -> Peptidoglycan polymer (n subunits) + CO2 + Undecaprenyl diphosphate | cytoplasm | - | B429_RS0103815 | -
undecaprenyl-diphosphatase | H2O + Undecaprenyl diphosphate -> H+ + phosphate + Undecaprenyl phosphate | cytoplasm | 3.6.1.27 | - | -
UDP-N-acetylglucosamine:undecaprenylphosphate N-acetylglucosamine -1-phosphate transferase | UDP-N-acetyl-alpha-D-glucosamine(2-) + Undecaprenyl phosphate -> UMP + Undecaprenyl diphospho N-acetyl-glucosamine | cytoplasm | 2.7.8.33 | B429_RS0107065 | -
phospho-N-acetylmuramoyl-pentapeptide-transferase (gamma-glutamate) | UDP-N-acetylmuramoyl-L-alanyl-gamma-D-glutamyl-L-lysyl-D-alanyl-D-alanine + Undecaprenyl phosphate -> Undecaprenyl-diphospho-N-acetylmuramoyl-L-alanyl-gamma-D-glutamyl-L-lysyl-D-alanyl-D-alanine + UMP | cytoplasm | 2.7.8.13 | B429_RS0104350 or WP_025451282.1 | -
UDP-N-acetylglucosamine-N-acetylmuramyl-(pentapeptide)pyrophosphoryl-undecaprenol N-acetylglucosamine transferase | Undecaprenyl-diphospho-N-acetylmuramoyl-L-alanyl-gamma-D-glutamyl-L-lysyl-D-alanyl-D-alanine + UDP-N-acetyl-alpha-D-glucosamine(2-) -> H+ + Undecaprenyl-diphospho-N-acetylmuramoyl-(N-acetylglucosamine)-L-alanyl-gamma-D-glutamyl-L-lysyl-D-alanyl-D-alanine + UDP | cytoplasm | 2.4.1.227 | B429_RS0105670 or WP_017280752.1 | -
glutamine synthetase (uaaGgla) | ATP + Ammonium + Undecaprenyl-diphospho-N-acetylmuramoyl-(N-acetylglucosamine)-L-alanyl-gamma-D-glutamyl-L-lysyl-D-alanyl-D-alanine -> ADP + H+ + phosphate + Undecaprenyl-diphospho-N-acetylmuramoyl-(N-acetylglucosamine)-L-alanyl-D-isoglutaminyl-L-lysyl-D-alanyl-D-alanine | cytoplasm | 6.3.1.2 | B429_RS0104265 | -
Undecaprenyl diphosphate synthase | Farnesyl diphosphate + 8 Isopentenyl diphosphate -> 8 Diphosphate + Undecaprenyl diphosphate | cytoplasm | 2.5.1.31 | B429_RS0106040 | -
URFGTT | 2-Octaprenyl-6-methoxy-1,4-benzoquinone + S-Adenosyl-L-methionine -> 2-Octaprenyl-3-methyl-6-methoxy-1,4-benzoquinone + S-Adenosyl-L-homocysteine + H+ | cytoplasm | 2.1.1.- | 1213457.3.1490_13.peg | -